One subsystem of SRR22360818_bin.16 (ParkinsonLab/Chicken_microbiome), a genome-scale metabolic model of an organism or community that the file does not name: 4 reactions and 3 genes.

1. ATP:L-aspartate 4-phosphotransferase, EC 2.7.2.4
   ATP + L-Aspartate ⇌ ADP + 4-Phospho-L-aspartate  (cytosol)
   Genes: k141_8462_2_1051

2. L-Aspartate-4-semialdehyde:NADP+ oxidoreductase (phosphorylating), EC 1.2.1.11
   Phosphate + NADP + L-Aspartate4-semialdehyde ⇌ H+ + 4-Phospho-L-aspartate + NADPH  (cytosol)
   Genes: k141_25771_9790_10803

3. L-Homoserine:NAD+ oxidoreductase, EC 1.1.1.3
   H+ + NADH + L-Aspartate4-semialdehyde → NAD + L-Homoserine  (cytosol)
   Genes: k141_46064_8122_9084

4. L-Homoserine:NADP+ oxidoreductase, EC 1.1.1.3
   H+ + NADPH + L-Aspartate4-semialdehyde → NADP + L-Homoserine  (cytosol)
   Genes: k141_46064_8122_9084

Subsystem: L-homoserine biosynthesis